SRR22360819_bin.20 (ParkinsonLab/Chicken_microbiome), a genome-scale metabolic model of an organism or community that the file does not name: subsystems with one or two reactions (part 2 of 2)

L-homoserine biosynthesis
1. L-Homoserine:NAD+ oxidoreductase (rxn01301_c0), EC 1.1.1.3
   H+ + NADH + L-Aspartate4-semialdehyde => NAD + L-Homoserine  (cytosol)
   Genes: k141_174424_1612_539
2. L-Homoserine:NADP+ oxidoreductase (rxn01302_c0), EC 1.1.1.3
   H+ + NADPH + L-Aspartate4-semialdehyde => NADP + L-Homoserine  (cytosol)
   Genes: k141_174424_1612_539

3-dehydroquinate biosynthesis I
1. Phosphoenolpyruvate:D-erythrose-4-phosphate C-(1-carboxyvinyl)transferase (phosphate hydrolysing, 2-carboxy-2-oxoethyl-forming) (rxn01332_c0), EC 2.5.1.54, 4.1.2.15
   H2O + Phosphoenolpyruvate + D-Erythrose4-phosphate => Phosphate + DAHP  (cytosol)
   Genes: k141_163451_3893_4894
2. 2-Dehydro-3-deoxy-D-arabino-heptonate 7-phosphate phosphate-lyase (cyclyzing) (rxn02212_c0), EC 4.2.3.4, 4.6.1.3
   DAHP => Phosphate + 5-Dehydroquinate  (cytosol)
   Genes: k141_101601_526_1557 or k141_82094_4091_3087

pyrimidine ribonucleosides degradation
1. Uridine:phosphate alpha-D-ribosyltransferase (rxn01366_c0), EC 2.4.2.2, 2.4.2.3
   Phosphate + Uridine <=> Uracil + Ribose 1-phosphate  (cytosol)
   Genes: k141_20910_4548_5846
2. 5-fluorouridine:phosphate alpha-D-ribosyltransferase (rxn11757_c0), EC 2.4.2.2, 2.4.2.3
   Ribose 1-phosphate + 5-FU <=> Phosphate + 5-Fluorouridine  (cytosol)
   Genes: k141_20910_4548_5846

Entner-Doudoroff shunt
1. 6-Phospho-D-gluconate hydro-lyase(2-dehydro-3-deoxy-6-phospho-D-gluconate-forming) (rxn01477_c0), EC 4.2.1.12
   6-Phospho-D-gluconate => H2O + 2-Keto-3-deoxy-6-phosphogluconate  (cytosol)
   Genes: k141_88443_4241_2586
2. 6-Phospho-D-gluconate hydro-lyase(2-dehydro-3-deoxy-6-phospho-D-gluconate-forming) (rxn15296_c0), EC 4.2.1.12
   6-Phospho-D-gluconate => H2O + 2-Dehydro-3-deoxy-D-galactonate 6-phosphate  (cytosol)
   Genes: k141_88443_4241_2586

CMP-legionaminate biosynthesis I
1. D-Glucosamine 1-phosphate 1,6-phosphomutase (rxn01485_c0), EC 5.4.2.10
   D-Glucosamine1-phosphate <=> D-Glucosamine phosphate  (cytosol)
   Genes: k141_26570_1_1173

UDP-N-acetyl-D-glucosamine biosynthesis I
1. D-Glucosamine 1-phosphate 1,6-phosphomutase (rxn01485_c0), EC 5.4.2.10
   D-Glucosamine1-phosphate <=> D-Glucosamine phosphate  (cytosol)
   Genes: k141_26570_1_1173

geranylgeranyl diphosphate biosynthesis
1. trans,trans-Farnesyl-diphosphate:isopentenyl-diphosphate farnesyltranstransferase (rxn01486_c0), EC 2.5.1.29
   Isopentenyldiphosphate + Farnesyldiphosphate => PPi + H+ + Geranylgeranyl diphosphate  (cytosol)
   Genes: k141_1377_2981_2097

L-lysine degradation IV
1. 5-Aminopentanoate:2-oxoglutarate aminotransferase (rxn01631_c0), EC 2.6.1.48
   2-Oxoglutarate + 5-Aminopentanoate <=> L-Glutamate + 5-Oxopentanoate  (cytosol)
   Genes: k141_113531_2576_1434 or k141_164754_3177_1999

ethylene glycol biosynthesis (engineered)
1. D-Xylonate hydro-lyase (rxn01753_c0), EC 4.2.1.82
   D-Xylonate => H2O + 2-Dehydro-3-deoxy-D-xylonate  (cytosol)
   Genes: k141_88443_4241_2586

D-xylose degradation V
1. D-Xylonate hydro-lyase (rxn01753_c0), EC 4.2.1.82
   D-Xylonate => H2O + 2-Dehydro-3-deoxy-D-xylonate  (cytosol)
   Genes: k141_88443_4241_2586

D-xylose degradation VI
1. D-Xylonate hydro-lyase (rxn01753_c0), EC 4.2.1.82
   D-Xylonate => H2O + 2-Dehydro-3-deoxy-D-xylonate  (cytosol)
   Genes: k141_88443_4241_2586

L-arabinose degradation III
1. L-Arabinonate hydro-lyase (rxn01828_c0), EC 4.2.1.25
   L-Arabinonate => H2O + 2-Dehydro-3-deoxy-L-pentonate  (cytosol)
   Genes: k141_88443_4241_2577

L-arabinose degradation V
1. L-Arabinonate hydro-lyase (rxn01828_c0), EC 4.2.1.25
   L-Arabinonate => H2O + 2-Dehydro-3-deoxy-L-pentonate  (cytosol)
   Genes: k141_88443_4241_2577

phenylacetate degradation I (aerobic)
1. Phenylacetate:CoA ligase (rxn01842_c0), EC 6.2.1.30, 6.2.1.21
   ATP + CoA + PACT => PPi + 2 H+ + AMP + Phenylacetyl-CoA  (cytosol)
   Genes: k141_102470_19_1290 or k141_12906_2991_1714 or k141_136704_245_1510

phenylacetate degradation II (anaerobic)
1. Phenylacetate:CoA ligase (rxn01842_c0), EC 6.2.1.30, 6.2.1.21
   ATP + CoA + PACT => PPi + 2 H+ + AMP + Phenylacetyl-CoA  (cytosol)
   Genes: k141_102470_19_1290 or k141_12906_2991_1714 or k141_136704_245_1510

L-lysine biosynthesis I
1. LL-2,6-Diaminoheptanedioate 2-epimerase (rxn01974_c0), EC 5.1.1.7
   LL-2,6-Diaminopimelate <=> meso-2,6-Diaminopimelate  (cytosol)
   Genes: k141_37817_3176_4006
2. N-Succinyl-L-2,6-diaminoheptanedioate:2-oxoglutarate amino-transferase (rxn03087_c0), EC 2.6.1.17
   2-Oxoglutarate + N-Succinyl-L-2,6-diaminopimelate <=> L-Glutamate + N-Succinyl-L-2-amino-6-oxopimelate  (cytosol)
   Genes: k141_113531_2612_1437 or k141_164754_3177_1999

L-lysine biosynthesis II
1. LL-2,6-Diaminoheptanedioate 2-epimerase (rxn01974_c0), EC 5.1.1.7
   LL-2,6-Diaminopimelate <=> meso-2,6-Diaminopimelate  (cytosol)
   Genes: k141_37817_3176_4006

L-lysine biosynthesis VI
1. LL-2,6-Diaminoheptanedioate 2-epimerase (rxn01974_c0), EC 5.1.1.7
   LL-2,6-Diaminopimelate <=> meso-2,6-Diaminopimelate  (cytosol)
   Genes: k141_37817_3176_4006

L-lysine biosynthesis III
1. meso-2,6-diaminoheptanedioate:NADP+ oxidoreductase (deaminating) (rxn01991_c0), EC 1.4.1.16
   H2O + NADP + meso-2,6-Diaminopimelate <=> H+ + NH3 + NADPH + L-2-Amino-6-oxopimelate  (cytosol)
   Genes: k141_74071_1553_573

spermine biosynthesis
1. S-adenosylmethioninamine:spermidine 3-aminopropyltransferase (rxn02061_c0), EC 2.5.1.16
   S-Adenosylmethioninamine + Spermidine <=> H+ + 5-Methylthioadenosine + Spermine  (cytosol)

D-galactonate degradation
1. D-Galactonate hydro-lyase (rxn02173_c0), EC 4.2.1.140, 4.2.1.6
   D-Galactonate => H2O + 2-Dehydro-3-deoxy-D-galactonate  (cytosol)
   Genes: k141_88443_4241_2577

thiamine diphosphate biosynthesis II (Bacillus)
1. 2-methyl-4-amino-5-hydroxymethylpyrimidine-diphosphate:4-methyl-5-(2-phosphoethyl)-thiazole 2-methyl-4-aminopyridine-5-methenyltransferase (rxn02305_c0), EC 2.5.1.3
   4-Methyl-5--2-phosphoethyl-thiazole + 4-Amino-2-methyl-5-diphosphomethylpyrimidine => PPi + Thiamine phosphate  (cytosol)
   Genes: k141_137594_2226_1630
2. thiamine-phosphate diphosphorylase (rxn23042_c0), EC 2.5.1.3
   H+ + 4-Amino-2-methyl-5-diphosphomethylpyrimidine + 2-(2-Carboxy-4-methylthiazol-5-yl)ethyl phosphate => PPi + CO2 + Thiamine phosphate  (cytosol)
   Genes: k141_137594_2226_1630

thiamine diphosphate biosynthesis I (E. coli)
1. 2-methyl-4-amino-5-hydroxymethylpyrimidine-diphosphate:4-methyl-5-(2-phosphoethyl)-thiazole 2-methyl-4-aminopyridine-5-methenyltransferase (rxn02305_c0), EC 2.5.1.3
   4-Methyl-5--2-phosphoethyl-thiazole + 4-Amino-2-methyl-5-diphosphomethylpyrimidine => PPi + Thiamine phosphate  (cytosol)
   Genes: k141_137594_2226_1630
2. thiamine-phosphate diphosphorylase (rxn23042_c0), EC 2.5.1.3
   H+ + 4-Amino-2-methyl-5-diphosphomethylpyrimidine + 2-(2-Carboxy-4-methylthiazol-5-yl)ethyl phosphate => PPi + CO2 + Thiamine phosphate  (cytosol)
   Genes: k141_137594_2226_1630

thiamine diphosphate biosynthesis III (Staphylococcus)
1. 2-methyl-4-amino-5-hydroxymethylpyrimidine-diphosphate:4-methyl-5-(2-phosphoethyl)-thiazole 2-methyl-4-aminopyridine-5-methenyltransferase (rxn02305_c0), EC 2.5.1.3
   4-Methyl-5--2-phosphoethyl-thiazole + 4-Amino-2-methyl-5-diphosphomethylpyrimidine => PPi + Thiamine phosphate  (cytosol)
   Genes: k141_137594_2226_1630
2. thiamine-phosphate diphosphorylase (rxn23042_c0), EC 2.5.1.3
   H+ + 4-Amino-2-methyl-5-diphosphomethylpyrimidine + 2-(2-Carboxy-4-methylthiazol-5-yl)ethyl phosphate => PPi + CO2 + Thiamine phosphate  (cytosol)
   Genes: k141_137594_2226_1630

galactitol degradation
1. ATP:D-tagatose-6-phosphate 1-phosphotransferase (rxn02314_c0), EC 2.7.1.11
   ATP + D-Tagatose 6-phosphate => H+ + ADP + D-Tagatose 1,6-biphosphate  (cytosol)
   Genes: k141_147233_2070_1009

lactose and galactose degradation I
1. ATP:D-tagatose-6-phosphate 1-phosphotransferase (rxn02314_c0), EC 2.7.1.11
   ATP + D-Tagatose 6-phosphate => H+ + ADP + D-Tagatose 1,6-biphosphate  (cytosol)
   Genes: k141_147233_2070_1009

fructose degradation
1. ATP:D-tagatose-6-phosphate 1-phosphotransferase (rxn02314_c0), EC 2.7.1.11
   ATP + D-Tagatose 6-phosphate => H+ + ADP + D-Tagatose 1,6-biphosphate  (cytosol)
   Genes: k141_147233_2070_1009

D-arabinose degradation I
1. ATP:L-fuculose 1-phosphotransferase (rxn02319_c0), EC 2.7.1.51
   ATP + L-Fuculose => H+ + ADP + L-Fuculose1-phosphate  (cytosol)
   Genes: k141_94742_2046_496

fucose degradation
1. ATP:L-fuculose 1-phosphotransferase (rxn02319_c0), EC 2.7.1.51
   ATP + L-Fuculose => H+ + ADP + L-Fuculose1-phosphate  (cytosol)
   Genes: k141_94742_2046_496

L-proline biosynthesis I
1. L-glutamate-5-semialdehyde:NADP+ 5-oxidoreductase (phosphorylating) (rxn02373_c0), EC 1.2.1.41
   H+ + NADPH + L-Glutamyl 5-phosphate => Phosphate + NADP + L-Glutamate5-semialdehyde  (cytosol)
   Genes: k141_53988_1568_2749
2. (S)-4-Amino-5-oxopentanoate:NADP+ 5-oxidoreductase (rxn02990_c0), EC 1.2.1.41
   NADPH + L-Glutamyl 1-phosphate => Phosphate + NADP + L-Glutamate1-semialdehyde  (cytosol)
   Genes: k141_53988_1568_2749

NAD biosynthesis from 2-amino-3-carboxymuconate semialdehyde
1. Nicotinate-nucleotide:pyrophosphate phosphoribosyltransferase (carboxylating) (rxn02402_c0), EC 2.4.2.19
   H+ + PRPP + Quinolinate => PPi + CO2 + Nicotinate ribonucleotide  (cytosol)
   Genes: k141_44171_2274_3047

NAD de novo biosynthesis IV (anaerobic)
1. glycerone phosphate:iminosuccinate alkyltransferase (cyclizing) (rxn02988_c0), EC 2.5.1.72
   Iminoaspartate + Glycerone-phosphate => 2 H2O + Phosphate + Quinolinate  (cytosol)
   Genes: k141_44171_8_889
2. Nicotinate-nucleotide:pyrophosphate phosphoribosyltransferase (carboxylating) (rxn02402_c0), EC 2.4.2.19
   H+ + PRPP + Quinolinate => PPi + CO2 + Nicotinate ribonucleotide  (cytosol)
   Genes: k141_44171_2274_3047

NAD de novo biosynthesis III
1. glycerone phosphate:iminosuccinate alkyltransferase (cyclizing) (rxn02988_c0), EC 2.5.1.72
   Iminoaspartate + Glycerone-phosphate => 2 H2O + Phosphate + Quinolinate  (cytosol)
   Genes: k141_44171_8_889
2. Nicotinate-nucleotide:pyrophosphate phosphoribosyltransferase (carboxylating) (rxn02402_c0), EC 2.4.2.19
   H+ + PRPP + Quinolinate => PPi + CO2 + Nicotinate ribonucleotide  (cytosol)
   Genes: k141_44171_2274_3047

chorismate biosynthesis from 3-dehydroquinate
1. Phosphoenolpyruvate:3-phosphoshikimate 5-O-(1-carboxyvinyl)-transferase (rxn02476_c0), EC 2.5.1.19
   Phosphoenolpyruvate + 3-phosphoshikimate <=> Phosphate + 5-O--1-Carboxyvinyl-3-phosphoshikimate  (cytosol)
   Genes: k141_135091_1951_3213

hydroxymethylpyrimidine salvage
1. ATP:4-amino-5-hydroxymethyl-2-methylpyrimidine 5-phosphotransferase (rxn02484_c0), EC 2.7.1.49
   ATP + Toxopyrimidine => H+ + ADP + 4-Amino-5-phosphomethyl-2-methylpyrimidine  (cytosol)
   Genes: k141_137594_847_92
2. ATP:4-amino-2-methyl-5-phosphomethylpyrimidine phosphotransferase (rxn03108_c0), EC 2.7.4.7
   H+ + ATP + 4-Amino-5-phosphomethyl-2-methylpyrimidine <=> ADP + 4-Amino-2-methyl-5-diphosphomethylpyrimidine  (cytosol)
   Genes: k141_137594_847_92

chondroitin sulfate degradation I (bacterial)
1. 4-Deoxy-beta-D-gluc-4-enuronosyl-(1,3)-N-acetyl-D-galactosamine-6-sulfate 6-sulfohydrolase (rxn02512_c0), EC 3.1.6.10
   H2O + 4-Deoxy-beta-D-gluc-4-enuronosyl-(1,3)-N-acetyl-D-galactosamine 6-sulfate => H+ + Sulfate + 4-Deoxy-beta-D-gluc-4-enuronosyl-(1,3)-N-acetyl-D-galactosamine  (cytosol)
   Genes: k141_51866_1968_871

aminopropanol phosphate biosynthesis II
1. (R)-1-Aminopropan-2-ol:NAD+ oxidoreductase (rxn02667_c0), EC 1.1.1.75
   NAD + 1-Aminopropan-2-ol <=> H+ + NADH + Aminoacetone  (cytosol)
   Genes: k141_118938_2464_1370

ISOBILE-BIOSYN
1. 3alpha-Hydroxy-5beta-cholanate:NAD+ oxidoreductase (rxn02890_c0), EC 1.1.1.52
   NAD + Lithocholate <=> H+ + NADH + 3-Oxo-5beta-cholanate  (cytosol)
   Genes: k141_167508_4982_6553
2. 3alpha-hydroxycholanate dehydrogenase (NAD+) utilizing DCA (rxn45097_c0), EC 1.1.1.52
   NAD + Deoxycholate <=> H+ + NADH + (5beta,12alpha)-12-hydroxy-3-oxocholan-24-oate  (cytosol)
   Genes: k141_167508_4982_6553

2-aminoethylphosphonate degradation II
1. (2-Aminoethyl)phosphonate:pyruvate aminotransferase (rxn02900_c0), EC 2.6.1.37
   Pyruvate + Ciliatine <=> L-Alanine + Phosphonoacetaldehyde  (cytosol)
   Genes: k141_141288_932_3

2-aminoethylphosphonate biosynthesis
1. (2-Aminoethyl)phosphonate:pyruvate aminotransferase (rxn02900_c0), EC 2.6.1.37
   Pyruvate + Ciliatine <=> L-Alanine + Phosphonoacetaldehyde  (cytosol)
   Genes: k141_141288_932_3

L-serine biosynthesis I
1. 3-Phosphoserine:2-oxoglutarate aminotransferase (rxn02914_c0), EC 2.6.1.52
   2-Oxoglutarate + phosphoserine <=> L-Glutamate + 3-Phosphonooxypyruvate  (cytosol)
   Genes: k141_34111_104_1171
2. O-Phospho-4-hydroxy-L-threonine:2-oxoglutarate aminotransferase (rxn03445_c0), EC 2.6.1.52
   2-Oxoglutarate + 4-(Phosphonooxy)-threonine <=> L-Glutamate + 2-Oxo-3-hydroxy-4-phosphobutanoate  (cytosol)
   Genes: k141_34111_104_1171

L-arginine degradation II (AST pathway)
1. N2-succinyl-L-ornithine:2-oxoglutarate 5-aminotransferase (rxn02944_c0), EC 2.6.1.81
   2-Oxoglutarate + N2-Succinyl-L-ornithine <=> L-Glutamate + N-Succinyl-L-glutamate 5-semialdehyde  (cytosol)
   Genes: k141_113531_2612_1437 or k141_164754_3177_1999

4-deoxy-L-threo-hex-4-enopyranuronate degradation
1. 5-Dehydro-4-deoxy-D-glucuronate ketol-isomerase (rxn03043_c0), EC 5.3.1.17
   5-Dehydro-4-deoxy-D-glucuronate <=> 2,5-Diketo-3-deoxy-D-gluconate  (cytosol)
   Genes: k141_139734_3236_3868
2. 4-deoxy-L-threo-5-hexulose uronate isomerase (rxn11039_c0), EC 5.3.1.17
   5-keto-4-deoxyuronate <=> 2,5-diketo-3-deoxygluconate  (cytosol)
   Genes: k141_139734_3236_3868

4-amino-2-methyl-5-diphosphomethylpyrimidine biosynthesis
1. ATP:4-amino-2-methyl-5-phosphomethylpyrimidine phosphotransferase (rxn03108_c0), EC 2.7.4.7
   H+ + ATP + 4-Amino-5-phosphomethyl-2-methylpyrimidine <=> ADP + 4-Amino-2-methyl-5-diphosphomethylpyrimidine  (cytosol)
   Genes: k141_137594_847_92

cob(II)yrinate a,c-diamide biosynthesis II (late cobalt incorporation)
1. S-adenosyl-L-methionine:precorrin-4 C11 methyltransferase (rxn03514_c0), EC 2.1.1.133
   S-Adenosyl-L-methionine + Precorrin 4 <=> H+ + S-Adenosyl-homocysteine + Precorrin 5  (cytosol)
   Genes: k141_174338_1359_2096
2. cobalt-precorrin-4 methyltransferase (rxn04048_c0), EC 2.1.1.133
   S-Adenosyl-L-methionine + Cobalt-precorrin 4 => H+ + S-Adenosyl-homocysteine + Cobalt-precorrin 5  (cytosol)
   Genes: k141_174338_1359_2096

cob(II)yrinate a,c-diamide biosynthesis I (early cobalt insertion)
1. Cobaltochelatase (rxn04045_c0), EC 4.99.1.3
   Co2+ + Precorrin 2 => 3 H+ + Cobalt-precorrin 2  (cytosol)
   Genes: k141_63751_1402_641

L-arabinose degradation I
1. L-ribulose-5-phosphate 4-epimerase (rxn04082_c0), EC 5.1.3.4
   L-ribulose-5-phosphate <=> D-Xylulose5-phosphate  (cytosol)
   Genes: k141_127222_244_933

L-lyxose degradation
1. L-ribulose-5-phosphate 4-epimerase (rxn04082_c0), EC 5.1.3.4
   L-ribulose-5-phosphate <=> D-Xylulose5-phosphate  (cytosol)
   Genes: k141_127222_244_933

L-ascorbate degradation I (bacterial, anaerobic)
1. L-ribulose-5-phosphate 4-epimerase (rxn04082_c0), EC 5.1.3.4
   L-ribulose-5-phosphate <=> D-Xylulose5-phosphate  (cytosol)
   Genes: k141_127222_244_933

L-ascorbate degradation II (bacterial, aerobic)
1. L-ribulose-5-phosphate 4-epimerase (rxn04082_c0), EC 5.1.3.4
   L-ribulose-5-phosphate <=> D-Xylulose5-phosphate  (cytosol)
   Genes: k141_127222_244_933

aminopropanol phosphate biosynthesis I
1. L-threonine-O-3-phosphate carboxy-lyase (rxn04385_c0), EC 4.1.1.81
   H+ + L-Threonine phosphate => CO2 + (R)-1-Aminopropan-2-yl phosphate  (cytosol)
   Genes: k141_72824_1990_1010

arsenate detoxification I
1. phosphate-transporting ATPase (rxn05145_c0), EC 3.6.3.27, 3.A.1.7.-, 7.3.2.1
   H2O [cytosol] + ATP [cytosol] + Phosphate [extracellular space] => 2 Phosphate [cytosol] + H+ [cytosol] + ADP [cytosol]
   Genes: k141_118815_1_879 or k141_181894_850_1932
2. ATP phosphohydrolase (ferric-ion-transporting) (rxn05195_c0), EC 3.6.3.30, 7.2.2.e
   H2O [cytosol] + ATP [cytosol] + fe3 [extracellular space] => Phosphate [cytosol] + H+ [cytosol] + ADP [cytosol] + fe3 [cytosol]
   Genes: k141_118815_7_948 or k141_166956_2649_1015 or k141_180993_967_2232 or k141_181894_850_1932

PI-ABC-TRANS
1. phosphate-transporting ATPase (rxn05145_c0), EC 3.6.3.27, 3.A.1.7.-, 7.3.2.1
   H2O [cytosol] + ATP [cytosol] + Phosphate [extracellular space] => 2 Phosphate [cytosol] + H+ [cytosol] + ADP [cytosol]
   Genes: k141_118815_1_879 or k141_181894_850_1932

arsenate detoxification III (mycothiol)
1. ATP phosphohydrolase (ferric-ion-transporting) (rxn05195_c0), EC 3.6.3.30, 7.2.2.e
   H2O [cytosol] + ATP [cytosol] + fe3 [extracellular space] => Phosphate [cytosol] + H+ [cytosol] + ADP [cytosol] + fe3 [cytosol]
   Genes: k141_118815_7_948 or k141_166956_2649_1015 or k141_180993_967_2232 or k141_181894_850_1932

arsenate detoxification II
1. ATP phosphohydrolase (ferric-ion-transporting) (rxn05195_c0), EC 3.6.3.30, 7.2.2.e
   H2O [cytosol] + ATP [cytosol] + fe3 [extracellular space] => Phosphate [cytosol] + H+ [cytosol] + ADP [cytosol] + fe3 [cytosol]
   Genes: k141_118815_7_948 or k141_166956_2649_1015 or k141_180993_967_2232 or k141_181894_850_1932

roxarsone degradation I
1. ATP phosphohydrolase (ferric-ion-transporting) (rxn05195_c0), EC 3.6.3.30, 7.2.2.e
   H2O [cytosol] + ATP [cytosol] + fe3 [extracellular space] => Phosphate [cytosol] + H+ [cytosol] + ADP [cytosol] + fe3 [cytosol]
   Genes: k141_118815_7_948 or k141_166956_2649_1015 or k141_180993_967_2232 or k141_181894_850_1932

inosine-5'-phosphate biosynthesis I
1. NCAIR synthetase and NCAIR mutase (rxn05229_c0)
   ATP + AIR + H2CO3 => Phosphate + H+ + ADP + 5'-Phosphoribosyl-4-carboxy-5-aminoimidazole  (cytosol)
   Genes: k141_17923_1146_409

IMPSYN-HIGH-HCO3
1. NCAIR synthetase and NCAIR mutase (rxn05229_c0)
   ATP + AIR + H2CO3 => Phosphate + H+ + ADP + 5'-Phosphoribosyl-4-carboxy-5-aminoimidazole  (cytosol)
   Genes: k141_17923_1146_409

molybdenum cofactor biosynthesis
1. ATP phosphohydrolase (molybdate-importing) (rxn05619_c0), EC 3.6.3.29, 3.A.1.8.-
   H2O [cytosol] + ATP [cytosol] + Molybdate [extracellular space] => Phosphate [cytosol] + H+ [cytosol] + ADP [cytosol] + Molybdate [cytosol]
   Genes: k141_181894_850_1932

octane oxidation
1. Rubredoxin:NAD+ oxidoreductase (rxn06071_c0), EC 1.18.1.3
   H+ + NAD + 2 Reduced rubredoxin <=> NADH + 2 Oxidized rubredoxin  (cytosol)

FD-NADH-OXIDO
1. Rubredoxin:NAD+ oxidoreductase (rxn06071_c0), EC 1.18.1.3
   H+ + NAD + 2 Reduced rubredoxin <=> NADH + 2 Oxidized rubredoxin  (cytosol)
2. Ferredoxin:NAD oxidoreductase (rxn06990_c0), EC 1.18.1.3
   H+ + NAD + 2 Reducedferredoxin => NADH + 2 Oxidizedferredoxin  (cytosol)
   Genes: k141_156369_3039_556

biotin-carboxyl carrier protein assembly
1. biotin-carboxyl-carrier-protein:carbon-dioxide ligase (ADP-forming) (rxn06672_c0), EC 6.3.4.14
   ATP + H2CO3 + Holo-[carboxylase] => Phosphate + H+ + ADP + Carboxybiotin-carboxyl-carrier protein  (cytosol)
   Genes: k141_104828_2439_1096

3-hydroxypropanoate cycle
1. biotin-carboxyl-carrier-protein:carbon-dioxide ligase (ADP-forming) (rxn06672_c0), EC 6.3.4.14
   ATP + H2CO3 + Holo-[carboxylase] => Phosphate + H+ + ADP + Carboxybiotin-carboxyl-carrier protein  (cytosol)
   Genes: k141_104828_2439_1096

glyoxylate assimilation
1. biotin-carboxyl-carrier-protein:carbon-dioxide ligase (ADP-forming) (rxn06672_c0), EC 6.3.4.14
   ATP + H2CO3 + Holo-[carboxylase] => Phosphate + H+ + ADP + Carboxybiotin-carboxyl-carrier protein  (cytosol)
   Genes: k141_104828_2439_1096

tetrapyrrole biosynthesis I (from glutamate)
1. L-Glutamate:tRNA(Glu) ligase (AMP-forming) (rxn06937_c0), EC 6.1.1.17
   ATP + L-Glutamate + tRNA-Glu => PPi + H+ + AMP + L-Glutamyl-tRNA-Glu  (cytosol)
   Genes: k141_23910_2_1429

glutaminyl-tRNAgln biosynthesis via transamidation
1. L-Glutamate:tRNA(Glu) ligase (AMP-forming) (rxn06937_c0), EC 6.1.1.17
   ATP + L-Glutamate + tRNA-Glu => PPi + H+ + AMP + L-Glutamyl-tRNA-Glu  (cytosol)
   Genes: k141_23910_2_1429

pyruvate to cytochrome bo oxidase electron transfer
1. pyruvic (cytochrome b1) dehydrogenase (rxn09167_c0), EC 1.2.5.1, 1.2.2.2
   H2O + Pyruvate + Ubiquinone-8 => CO2 + Acetate + Ubiquinol-8  (cytosol)
   Genes: k141_88443_2540_936

pyruvate to cytochrome bd oxidase electron transfer
1. pyruvic (cytochrome b1) dehydrogenase (rxn09167_c0), EC 1.2.5.1, 1.2.2.2
   H2O + Pyruvate + Ubiquinone-8 => CO2 + Acetate + Ubiquinol-8  (cytosol)
   Genes: k141_88443_2540_936

cellulose biosynthesis
1. UDP-glucose:1,4-beta-D-glucan 4-beta-D-glucosyltransferase (rxn15557_c0), EC 2.4.1.12
   UDP-glucose => UDP + Cellulose  (cytosol)
   Genes: k141_50207_11349_13013

succinate fermentation to butanoate
1. succinate-semialdehyde:NADP+ oxidoreductase (CoA-acylating) (rxn16140_c0), EC 1.2.1.76
   H+ + NADPH + Succinyl-CoA <=> CoA + 4-Oxobutanoate + NADP  (cytosol)
   Genes: k141_90372_1314_2585

crotonyl-CoA/ethylmalonyl-CoA/hydroxybutyryl-CoA cycle (engineered)
1. succinate-semialdehyde:NADP+ oxidoreductase (CoA-acylating) (rxn16140_c0), EC 1.2.1.76
   H+ + NADPH + Succinyl-CoA <=> CoA + 4-Oxobutanoate + NADP  (cytosol)
   Genes: k141_90372_1314_2585

L-alanine biosynthesis III
1. RXN-9787 (rxn25837_c0), EC 2.8.1.7
   L-Cysteine + a [ThiI sulfur-carrier protein]-L-cysteine => L-Alanine + a ThiI persulfide  (cytosol)
   Genes: k141_158255_1316_153 or k141_178520_3050_1875 or k141_88097_1275_2420
2. RXN-9788 (rxn25838_c0), EC 2.8.1.7
   2 Reducedferredoxin + a ThiI persulfide + Adenylated-ThiS-Proteins => AMP + 2 Oxidizedferredoxin + a [ThiI sulfur-carrier protein]-L-cysteine + C-terminal Gly-NH-CH(2)-C(O)SH residue  (cytosol)
   Genes: k141_158255_1316_153 or k141_178520_3050_1875 or k141_88097_1275_2420

molybdopterin biosynthesis
1. RXN-9787 (rxn25837_c0), EC 2.8.1.7
   L-Cysteine + a [ThiI sulfur-carrier protein]-L-cysteine => L-Alanine + a ThiI persulfide  (cytosol)
   Genes: k141_158255_1316_153 or k141_178520_3050_1875 or k141_88097_1275_2420
2. RXN-9788 (rxn25838_c0), EC 2.8.1.7
   2 Reducedferredoxin + a ThiI persulfide + Adenylated-ThiS-Proteins => AMP + 2 Oxidizedferredoxin + a [ThiI sulfur-carrier protein]-L-cysteine + C-terminal Gly-NH-CH(2)-C(O)SH residue  (cytosol)
   Genes: k141_158255_1316_153 or k141_178520_3050_1875 or k141_88097_1275_2420

[2Fe-2S] iron-sulfur cluster biosynthesis
1. RXN-9787 (rxn25837_c0), EC 2.8.1.7
   L-Cysteine + a [ThiI sulfur-carrier protein]-L-cysteine => L-Alanine + a ThiI persulfide  (cytosol)
   Genes: k141_158255_1316_153 or k141_178520_3050_1875 or k141_88097_1275_2420
2. RXN-9788 (rxn25838_c0), EC 2.8.1.7
   2 Reducedferredoxin + a ThiI persulfide + Adenylated-ThiS-Proteins => AMP + 2 Oxidizedferredoxin + a [ThiI sulfur-carrier protein]-L-cysteine + C-terminal Gly-NH-CH(2)-C(O)SH residue  (cytosol)
   Genes: k141_158255_1316_153 or k141_178520_3050_1875 or k141_88097_1275_2420

tRNA-uridine 2-thiolation and selenation (bacteria)
1. RXN-9787 (rxn25837_c0), EC 2.8.1.7
   L-Cysteine + a [ThiI sulfur-carrier protein]-L-cysteine => L-Alanine + a ThiI persulfide  (cytosol)
   Genes: k141_158255_1316_153 or k141_178520_3050_1875 or k141_88097_1275_2420
2. RXN-9788 (rxn25838_c0), EC 2.8.1.7
   2 Reducedferredoxin + a ThiI persulfide + Adenylated-ThiS-Proteins => AMP + 2 Oxidizedferredoxin + a [ThiI sulfur-carrier protein]-L-cysteine + C-terminal Gly-NH-CH(2)-C(O)SH residue  (cytosol)
   Genes: k141_158255_1316_153 or k141_178520_3050_1875 or k141_88097_1275_2420

bis(guanylyl molybdopterin) cofactor sulfurylation
1. RXN-9787 (rxn25837_c0), EC 2.8.1.7
   L-Cysteine + a [ThiI sulfur-carrier protein]-L-cysteine => L-Alanine + a ThiI persulfide  (cytosol)
   Genes: k141_158255_1316_153 or k141_178520_3050_1875 or k141_88097_1275_2420
2. RXN-9788 (rxn25838_c0), EC 2.8.1.7
   2 Reducedferredoxin + a ThiI persulfide + Adenylated-ThiS-Proteins => AMP + 2 Oxidizedferredoxin + a [ThiI sulfur-carrier protein]-L-cysteine + C-terminal Gly-NH-CH(2)-C(O)SH residue  (cytosol)
   Genes: k141_158255_1316_153 or k141_178520_3050_1875 or k141_88097_1275_2420

cytidylyl molybdenum cofactor sulfurylation
1. RXN-9787 (rxn25837_c0), EC 2.8.1.7
   L-Cysteine + a [ThiI sulfur-carrier protein]-L-cysteine => L-Alanine + a ThiI persulfide  (cytosol)
   Genes: k141_158255_1316_153 or k141_178520_3050_1875 or k141_88097_1275_2420
2. RXN-9788 (rxn25838_c0), EC 2.8.1.7
   2 Reducedferredoxin + a ThiI persulfide + Adenylated-ThiS-Proteins => AMP + 2 Oxidizedferredoxin + a [ThiI sulfur-carrier protein]-L-cysteine + C-terminal Gly-NH-CH(2)-C(O)SH residue  (cytosol)
   Genes: k141_158255_1316_153 or k141_178520_3050_1875 or k141_88097_1275_2420